Lactobacillus fermentum strain UCO-979C (Tjmoutinho/Lactobacillus): Folate biosynthesis
Organism: Limosilactobacillus fermentum
10 reactions and 9 genes.
The model file names no subsystems; reactions are grouped by the subsystem or pathway that their identifiers have in BiGG, VMH, KEGG or MetaCyc, so a group may be only a fragment of its pathway.

1. 2-amino-4-hydroxy-6-(D-erythro-1,2,3-trihydroxypropyl)-7,8-dihydropteridine glycolaldehyde-lyase, EC 4.1.2.25
   Dihydroneopterin <=> Glycolaldehyde + 6-hydroxymethyl dihydropterin  (cytosol)
   Genes: 1613__SBML_DOT#SBML_DOT__peg_._33

2. ATP:2-amino-4-hydroxy-6-hydroxymethyl-7,8-dihydropteridine 6'-pyrophosphotransferase, EC 2.7.6.3
   ATP + 6-hydroxymethyl dihydropterin <=> AMP + H+ + 2-Amino-4-hydroxy-6-hydroxymethyl-7-8-dihydropteridinediphosphate  (cytosol)
   Genes: 1613__SBML_DOT#SBML_DOT__peg_._34

3. 2-amino-4-hydroxy-6-hydroxymethyl-7,8-dihydropteridine-diphosphate:4-aminobenzoate 2-amino-4-hydroxydihydropteridine-6-methenyltransferase, EC 2.5.1.15
   ABEE + 2-Amino-4-hydroxy-6-hydroxymethyl-7-8-dihydropteridinediphosphate => PPi + H+ + Dihydropteroate  (cytosol)
   Genes: (1613__SBML_DOT#SBML_DOT__peg_._39 or 1613__SBML_DOT#SBML_DOT__peg_._40) or 1613__SBML_DOT#SBML_DOT__peg_._1479

4. 2-amino-4-hydroxy-6-hydroxymethyl-7,8-dihydropteridine:4-aminobenzoate 2-amino-4-hydroxydihydropteridine-6-methenyltransferase, EC 2.5.1.15
   ABEE + 6-hydroxymethyl dihydropterin <=> H2O + Dihydropteroate  (cytosol)
   Genes: (1613__SBML_DOT#SBML_DOT__peg_._39 or 1613__SBML_DOT#SBML_DOT__peg_._40) or 1613__SBML_DOT#SBML_DOT__peg_._1479

5. 7,8-dihydropteroate:L-glutamate ligase (ADP-forming), EC 6.3.2.12, 6.3.2.17
   ATP + L-Glutamate + Dihydropteroate => ADP + Phosphate + H+ + Dihydrofolate  (cytosol)
   Genes: (1613__SBML_DOT#SBML_DOT__peg_._1982 or 1613__SBML_DOT#SBML_DOT__peg_._36 or 1613__SBML_DOT#SBML_DOT__peg_._37) and (1613__SBML_DOT#SBML_DOT__peg_._1982 or 1613__SBML_DOT#SBML_DOT__peg_._36 or 1613__SBML_DOT#SBML_DOT__peg_._37)

6. GTP 8,9-hydrolase, EC 3.5.4.16
   H2O + GTP => Formamidopyrimidine nucleoside triphosphate  (cytosol)
   Genes: 1613__SBML_DOT#SBML_DOT__peg_._35

7. formamidopyrimidine nucleoside triphosphate amidohydrolase, EC 3.5.4.16
   H2O + Formamidopyrimidine nucleoside triphosphate <=> Formate + H+ + 2,5-Diaminopyrimidine nucleoside triphosphate  (cytosol)
   Genes: 1613__SBML_DOT#SBML_DOT__peg_._35

8. 2,5-Diaminopyrimidine nucleoside triphosphate mutase, EC 3.5.4.16
   2,5-Diaminopyrimidine nucleoside triphosphate <=> 2,5-Diamino-6-(5'-triphosphoryl-3',4'-trihydroxy-2'-oxopentyl)- amino-4-oxopyrimidine  (cytosol)
   Genes: 1613__SBML_DOT#SBML_DOT__peg_._35

9. 2-Amino-4-hydroxy-6-(erythro-1,2,3-trihydroxypropyl) dihydropteridine triphosphate hydrolase, EC 3.5.4.16
   2,5-Diamino-6-(5'-triphosphoryl-3',4'-trihydroxy-2'-oxopentyl)- amino-4-oxopyrimidine => H2O + 7,8-Dihydroneopterin 3'-triphosphate  (cytosol)
   Genes: 1613__SBML_DOT#SBML_DOT__peg_._35

10. Tetrahydrofolate:L-glutamate gamma-ligase (ADP-forming), EC 6.3.2.17
   ATP + L-Glutamate + Tetrahydrofolate => ADP + Phosphate + H+ + THF-L-glutamate  (cytosol)
   Genes: (1613__SBML_DOT#SBML_DOT__peg_._1982 or 1613__SBML_DOT#SBML_DOT__peg_._36 or 1613__SBML_DOT#SBML_DOT__peg_._37) and (1613__SBML_DOT#SBML_DOT__peg_._1982 or 1613__SBML_DOT#SBML_DOT__peg_._36 or 1613__SBML_DOT#SBML_DOT__peg_._37)